Shikimate pathway in Arabidopsis thaliana
Subsystem of Arnold2014_fum2_Cold_Loopless_Cyclic_Nmin (HAHerrmann/FluxSamplingCol0Fum2), a genome-scale metabolic model of Arabidopsis thaliana. It holds 7 reactions and 10 genes.

reaction | equation | compartment | EC | gene rule | PMID
DAHP synthase | Phosphoenolpyruvate + H2O, water + Erythrose 4-phosphate → Orthophosphate + 3-Deoxy-D-arabino-heptulosonate-7-phosphate | chloroplast | 2.5.1.54 | AT1G22410 or DHS1 [AT4G39980] or DHS2 [AT4G33510] | - Closed in the default model.
DHQ synthase | 3-Deoxy-D-arabino-heptulosonate-7-phosphate → Orthophosphate + 3-Dehydroquinate | chloroplast | 4.2.3.4 | AT5G66120 | - Closed in the default model.
DHQ dehydratase | 3-Dehydroquinate → H2O, water + 3-Dehydroshikimate | chloroplast | 4.2.1.10 | MEE32 [AT3G06350] | - Closed in the default model.
SA dehydrogenase | H+, proton + Nicotinamide adenine dinucleotide phosphate - reduced + 3-Dehydroshikimate → Shikimate + Nicotinamide adenine dinucleotide phosphate | chloroplast | 1.1.1.25 | MEE32 [AT3G06350] | - Closed in the default model.
SA kinase | Shikimate + Adenosine triphosphate → H+, proton + Adenosine diphosphate + Shikimate 3-phosphate | chloroplast | 2.7.1.71 | SK1 [AT2G21940] or SK2 [AT4G39540] | -
EPSP synthase | Shikimate 3-phosphate + Phosphoenolpyruvate → Orthophosphate + 5-Enolpyruvyl-shikimate-3-phosphate | chloroplast | 2.5.1.19 | AT2G45300 or AT1G48860 | -
CHR synthase | 5-Enolpyruvyl-shikimate-3-phosphate → Orthophosphate + Chorismate | chloroplast | 4.2.3.5 | EMB1144 [AT1G48850] | -